Inositol phosphate metabolism in Bacillus atrophaeus 1942
Subsystem of AGORA2 Bacillus atrophaeus 1942, a genome-scale metabolic model of Bacillus atrophaeus 1942, version 2.01. It holds 11 reactions and 12 genes.

reaction | equation | compartment | EC | gene rule | PMID
Myo-Inositol 1-Phosphatase | H2O + 1D-myo-inositol 1-phosphate(2-) -> myo-inositol + phosphate | cytosol | 3.1.3.25 | BATR1942_RS18730 or BATR1942_RS04925 | -
inositol 2 dehydrogenase | myo-inositol + NAD+ -> 2-Inosose + H+ + NADH | cytosol | 1.1.1.18 | WP_003326212.1 or WP_003327655.1 | -
2-Inosose dehydratase | 2-Inosose -> D-2,3-Diketo 4-deoxy-epi-inositol + H2O | cytosol | 4.2.1.44 | BATR1942_RS17105 | -
D-2,3-Diketo 4-deoxy-epi-inositol dehydratase | D-2,3-Diketo 4-deoxy-epi-inositol + H2O -> 2-deoxy-5-keto-D-gluconic acid + H+ | cytosol | 3.7.1 | BATR1942_RS17110 | -
5-deoxy-glucuronate isomerase (EC 5.3.1.-) | 5-Deoxy glucuronic acid <-> 2-deoxy-5-keto-D-gluconic acid | cytosol | 5.3.1.30 | WP_003326207.1 or BATR1942_RS17120 | -
2-Deoxy-5-Keto-D-gluconate kinase | ATP + 2-deoxy-5-keto-D-gluconic acid -> ADP + 6-phosphonato-5-dehydro-2-deoxy-D-gluconate(3-) + H+ | cytosol | 2.7.1.92 | BATR1942_RS17115 and (WP_003326207.1 or BATR1942_RS17120) | -
D-2,3-Dikety 4-deoxy-epi-inisitol dehydratase | D-2,3-Diketo 4-deoxy-epi-inositol + H2O -> 5-Deoxy glucuronic acid + H+ | cytosol | 3.7.1.22 | BATR1942_RS17110 | -
Myo-Inositol 3-Phosphatase | H2O + 1D-myo-inositol 3-phosphate(2-) -> myo-inositol + phosphate | cytosol | 3.1.3.25 | BATR1942_RS04925 or BATR1942_RS18730 | -
Myo-Inositol 4-Phosphatase | H2O + 1D-myo-inositol 4-phosphate(2-) -> myo-inositol + phosphate | cytosol | 3.1.3.25 | BATR1942_RS18730 or BATR1942_RS04925 | -
myo-Inositol-hexakisphosphate 6-phosphohydrolase | H2O + myo-inositol hexakisphosphate(12-) <-> myo-inositol 1,3,4,5,6-pentakisphosphate(10-) + phosphate | cytosol | - | WP_003328145.1 or rsbX | -
ATP:1-phosphatidyl-1D-myo-inositol-4-phosphate 5-phosphotransferase | ATP + 1-phosphatidyl-1D-myo-inositol 4-phosphate(3-) <-> ADP + H+ + phosphatidylinositol 4,5-bisphosphate | cytosol | - | AAHT65_RS08695 | -